2702.327 (emmamglass/bacterialvaginosis_interactions): Exchange and demand reactions
Organism: Gardnerella vaginalis
103 reactions.

Boundary reactions, extracellular, both ways: L-met-L-ala; Ala-Ala; 5-Methyltetrahydrofolate; K+; 3-Methyl-2-oxobutanoate; Oxaloacetate; Quinolinate; Glycerophosphoglycerol; Supraene; Dethiobiotin; L-alanine-D-glutamate-meso-2,6-diaminoheptanedioate-D-alanine; Selenocysteine; hexadecanoyl-acp; TPP; L-ala-L-his; Selenite; Sphinganine 1-phosphate; Malonyl-CoA; Acetyl-ACP; Na+; Tetrathionate; Citrate; Cl-; Celloheptaose; 3MOP; Sulfate; L-ala-L-gln; L-Prolinylglycine; Tetradecenoyl-CoA; Mg; Selenate; Co3+; FADH2; dAMP; fructoselysine; Mn2+; L-Malate; Farnesyldiphosphate; L-ala-L-leu; tetracosanoate; UDP-N-acetylglucosamine; Ca2+; Catechol; Farnesylfarnesylgeraniol; fe3; H+; Sulfite; methymenaquinol 7; H2O; L-Alanine; L-Arginine; L-Asparagine; L-Aspartate; L-Cysteine; L-Glutamine; L-Glutamate; Glycine; L-Histidine; L-Isoleucine; L-Leucine; L-Lysine; L-Methionine; L-Phenylalanine; L-Proline; L-Serine; L-Threonine; L-Tryptophan; L-Tyrosine; L-Valine; D-Glucose; Co2+; Fe2+; N2; Ubiquinone-8; Dihydropteroate; Galactose; Phosphopantetheine; 4MOP; Dephospho-CoA; Putrescine; N-Acetylputrescine; Succinate; Niacin; 4-Hydroxybutanoate; Pantoate; Prephenate; 2-Hydroxybutyrate; Cellotetraose; PACT; LL-2,6-Diaminopimelate; octanoate; Citrulline; 5-10-Methylenetetrahydrofolate; 2-Dehydropantoate; N-Acetyl-D-glucosamine1-phosphate; FAD; NH3; Nitrite; Sarcosine; O2; Ubiquinol-8; 6-hydroxymethyl dihydropterin.
Boundary reactions, cytosol, leaves the system: Biomass.